AGORA2 Blautia nov ERR2221270: Sulfur metabolism
Organism: Blautia nov ERR2221270
3 reactions and 7 genes.

- AMP + FAD + 2 H+ + Sulfite <=> 5-adenylyl sulfate(2-) + FADH2 in the cytosol. AMP,sulfite:(FAD) oxidoreductase (EC 1.8.99.2), encoded by ERR2221270.contigs.RAST.CDS.3083 and ERR2221270.contigs.RAST.CDS.3082.
- ATP + GTP + H2O + sulfate => 5-adenylyl sulfate(2-) + GDP + phosphate + Diphosphate in the cytosol. Sulfate adenyltransferase (EC 2.7.7.4), encoded by ERR2221270.contigs.RAST.CDS.3084 and ERR2221270.contigs.RAST.CDS.3085.
- H+ + NADPH + Oxidized thioredoxin <=> NADP+ + Reduced thioredoxin in the cytosol. Thioredoxin reductase (EC 1.8.1.9), encoded by ERR2221270.contigs.RAST.CDS.2743 or ERR2221270.contigs.RAST.CDS.1577 or ERR2221270.contigs.RAST.CDS.2616.

Genes: ERR2221270.contigs.RAST.CDS.3083, ERR2221270.contigs.RAST.CDS.3082, ERR2221270.contigs.RAST.CDS.3084, ERR2221270.contigs.RAST.CDS.3085, ERR2221270.contigs.RAST.CDS.2743, ERR2221270.contigs.RAST.CDS.1577, ERR2221270.contigs.RAST.CDS.2616